Pathway: Metabolic pathways - Citrobacter amalonaticus FDAARGOS_165 (part 7 of 10)
KEGG pathway caf01100
Organism: Citrobacter amalonaticus FDAARGOS_165 (Prokaryotes > Bacteria > Enterobacteria > Citrobacter)
The steps and any description are KEGG's general ones. This genome's genes are matched to them by orthology.
Only part of this genome's gene assignments is listed here.

Further reactions:
* (3R)-3-Hydroxyoctadecanoyl-[acyl-carrier protein] <=> (2E)-Octadecenoyl-[acp]. (3R)-3-Hydroxyoctadecanoyl-[acyl-carrier protein] <=> (2E)-Octadecenoyl-[acp] + H2O (R07764, EC 2.3.1.-, 4.2.1.-). Catalysed by 3-hydroxyacyl-[acyl-carrier-protein] dehydratase: fabZ.
* (2E)-Octadecenoyl-[acp] <=> Octadecanoyl-[acyl-carrier protein]. (2E)-Octadecenoyl-[acp] + NADH + H+ <=> Octadecanoyl-[acyl-carrier protein] + NAD+ (R07765, EC 1.3.1.9). Catalysed by enoyl-[acyl-carrier protein] reductase I: fabI.
* Octanoic acid <=> [Lipoyl-carrier protein E2]-N6-octanoyl-L-lysine. ATP + Octanoic acid + Lipoyl-carrier protein E2 <=> [Lipoyl-carrier protein E2]-N6-octanoyl-L-lysine + AMP + Diphosphate (R12429, EC 6.3.1.20). Catalysed by lipoate---protein ligase: lplA (AL524_06925).
* Retinol <=> Retinal. Retinol + NAD+ <=> Retinal + NADH + H+ (R02124, EC 1.1.1.1). Catalysed by S-(hydroxymethyl)glutathione dehydrogenase / alcohol dehydrogenase: AL524_14715.
* CoA <=> Acyl-carrier protein. CoA + Apo-[acyl-carrier protein] <=> Adenosine 3',5'-bisphosphate + Acyl-carrier protein (R01625, EC 2.7.8.7). Catalysed by holo-[acyl-carrier protein] synthase: acpS (AL524_09305); enterobactin synthetase component D / holo-[acyl-carrier protein] synthase: AL524_19725.
* Acyl-carrier protein <=> Pantetheine 4'-phosphate. Acyl-carrier protein + H2O <=> Pantetheine 4'-phosphate + Apo-[acyl-carrier protein] (R01623, EC 3.1.4.14). Catalysed by acyl carrier protein phosphodiesterase: AL524_20910.
* Pantetheine 4'-phosphate <=> Dephospho-CoA. Dephospho-CoA + H2O <=> Pantetheine 4'-phosphate + AMP (R03036, EC 3.6.1.9). Catalysed by nucleoside triphosphate diphosphatase: AL524_07885.
* Butanoyl-CoA <=> Acetoacetyl-CoA. Butanoyl-CoA + Acetoacetate <=> Butanoic acid + Acetoacetyl-CoA (R01365, EC 2.8.3.9). Catalysed by acetate CoA/acetoacetate CoA-transferase alpha subunit: AL524_01245, AL524_10975; acetate CoA/acetoacetate CoA-transferase beta subunit: AL524_01250, AL524_10970.
* Acetoacetyl-CoA <=> Acetoacetate. Acetoacetyl-CoA + Acetate <=> Acetoacetate + Acetyl-CoA (R01359, EC 2.8.3.8). Catalysed by acetate CoA/acetoacetate CoA-transferase alpha subunit: AL524_01245, AL524_10975; acetate CoA/acetoacetate CoA-transferase beta subunit: AL524_01250, AL524_10970; acetate CoA-transferase: AL524_16150.
* (S)-3-Hydroxybutanoyl-CoA <=> (R)-3-Hydroxybutanoyl-CoA (R03276, EC 5.1.2.3). Catalysed by 3-hydroxyacyl-CoA dehydrogenase / enoyl-CoA hydratase / 3-hydroxybutyryl-CoA epimerase: fadJ; 3-hydroxyacyl-CoA dehydrogenase / enoyl-CoA hydratase / 3-hydroxybutyryl-CoA epimerase / enoyl-CoA isomerase: fadB.
* Crotonoyl-CoA <=> Butanoyl-CoA. Butanoyl-CoA + NAD+ <=> Crotonoyl-CoA + NADH + H+ (R01171, EC 1.3.1.44). Catalysed by enoyl-[acyl-carrier protein] reductase / trans-2-enoyl-CoA reductase (NAD+): AL524_03345.
* 3-Oxopropanoate <=> beta-Alanine. beta-Alanine + 2-Oxoglutarate <=> 3-Oxopropanoate + L-Glutamate (R00908, EC 2.6.1.19). Catalysed by 4-aminobutyrate aminotransferase: AL524_01435; 4-aminobutyrate aminotransferase / (S)-3-amino-2-methylpropionate transaminase / 5-aminovalerate transaminase: AL524_08585.
* Propanoyl-CoA <=> Propanoyl phosphate. Propanoyl-CoA + Orthophosphate <=> Propanoyl phosphate + CoA (R00921, EC 2.3.1.222, 2.3.1.8). Catalysed by phosphate acetyltransferase: AL524_10635; phosphate propanoyltransferase: AL524_12235.
* Propanoyl-CoA <=> (S)-Methylmalonyl-CoA. (S)-Methylmalonyl-CoA <=> Propanoyl-CoA + CO2 (R00923, EC 4.1.1.-). Catalysed by methylmalonyl-CoA decarboxylase: AL524_18800.
* Propanoyl-CoA <=> 2-Methylacetoacetyl-CoA. Propanoyl-CoA + Acetyl-CoA <=> CoA + 2-Methylacetoacetyl-CoA (R00927, EC 2.3.1.16). Catalysed by acetyl-CoA acyltransferase: fadA, fadI.
* Propanoyl-CoA <=> Succinyl-CoA. Propanoyl-CoA + Succinate <=> Succinyl-CoA + Propanoate (R11773, EC 2.8.3.27). Catalysed by propionyl-CoA:succinyl-CoA transferase: AL524_18805.
* 2,5-Dichloro-4-oxohex-2-enedioate <=> 2,5-Dichloro-carboxymethylenebut-2-en-4-olide. 2,5-Dichloro-carboxymethylenebut-2-en-4-olide + H2O <=> 2,5-Dichloro-4-oxohex-2-enedioate (R06835, EC 3.1.1.45). Catalysed by carboxymethylenebutenolidase: AL524_03610, AL524_23010.
* Fumarate <=> L-Aspartate. L-Aspartate <=> Fumarate + Ammonia (R00490, EC 4.3.1.1). Catalysed by aspartate ammonia-lyase: aspA (AL524_05710), AL524_24595.
* L-Glutamate <=> L-Glutamine. L-Glutamine + H2O <=> L-Glutamate + Ammonia (R00256, EC 3.5.1.2, 6.3.5.5). Catalysed by glutaminase: AL524_15370, AL524_19020; carbamoyl-phosphate synthase large subunit: carB; carbamoyl-phosphate synthase small subunit: AL524_22290.
* 2-Oxoglutaramate <=> 2-Oxoglutarate. 2-Oxoglutaramate + H2O <=> 2-Oxoglutarate + Ammonia (R00269, EC 3.5.1.3). Catalysed by omega-amidase: AL524_21375.
* L-Glutamate <=> D-Glutamate (R00260, EC 5.1.1.3). Catalysed by glutamate racemase: AL524_04610.
* 2-Oxoglutarate <=> L-Glutamate. 2 L-Glutamate + NADP+ <=> L-Glutamine + 2-Oxoglutarate + NADPH + H+ (R00114, EC 1.4.1.13). Catalysed by glutamate synthase (NADPH) large chain: AL524_00355; glutamate synthase (NADPH) small chain: AL524_00360.
* L-Glutamate <=> (S)-1-Pyrroline-5-carboxylate. (S)-1-Pyrroline-5-carboxylate + NAD+ + 2 H2O <=> L-Glutamate + NADH + H+ (R00707, EC 1.2.1.88). Catalysed by RHH-type transcriptional regulator, proline utilization regulon repressor / proline dehydrogenase / delta 1-pyrroline-5-carboxylate dehydrogenase: putA.
* 2-Hydroxy-3-oxopropanoate <=> 2-Dehydro-3-deoxy-D-glucarate. 2-Hydroxy-3-oxopropanoate + Pyruvate <=> 2-Dehydro-3-deoxy-D-glucarate (R03277, EC 4.1.2.20). Catalysed by 2-dehydro-3-deoxyglucarate aldolase: AL524_23625.
* Glyoxylate <=> Glycolate. Glycolate + NADP+ <=> Glyoxylate + NADPH + H+ (R00465, EC 1.1.1.79). Catalysed by glyoxylate/hydroxypyruvate/2-ketogluconate reductase: AL524_02040; glyoxylate/hydroxypyruvate reductase: AL524_17180.
* (4R)-4-Hydroxy-2-oxoglutarate <=> L-erythro-4-Hydroxyglutamate. L-erythro-4-Hydroxyglutamate + 2-Oxoglutarate <=> (4R)-4-Hydroxy-2-oxoglutarate + L-Glutamate (R05052, EC 2.6.1.1). Catalysed by aspartate aminotransferase: AL524_17955.
* L-erythro-4-Hydroxyglutamate <=> L-1-Pyrroline-3-hydroxy-5-carboxylate. L-1-Pyrroline-3-hydroxy-5-carboxylate + NAD+ + 2 H2O <=> L-erythro-4-Hydroxyglutamate + NADH + H+ (R04444, EC 1.2.1.88). Catalysed by RHH-type transcriptional regulator, proline utilization regulon repressor / proline dehydrogenase / delta 1-pyrroline-5-carboxylate dehydrogenase: putA.
* L-erythro-4-Hydroxyglutamate <=> L-1-Pyrroline-3-hydroxy-5-carboxylate. L-1-Pyrroline-3-hydroxy-5-carboxylate + NADP+ + 2 H2O <=> L-erythro-4-Hydroxyglutamate + NADPH + H+ (R04445, EC 1.2.1.88). Catalysed by RHH-type transcriptional regulator, proline utilization regulon repressor / proline dehydrogenase / delta 1-pyrroline-5-carboxylate dehydrogenase: putA.
* L-erythro-4-Hydroxyglutamate <=> L-4-Hydroxyglutamate semialdehyde. L-erythro-4-Hydroxyglutamate + NADH + H+ <=> L-4-Hydroxyglutamate semialdehyde + NAD+ + H2O (R05051, EC 1.2.1.88). Catalysed by RHH-type transcriptional regulator, proline utilization regulon repressor / proline dehydrogenase / delta 1-pyrroline-5-carboxylate dehydrogenase: putA.
* Glycolaldehyde <=> Glycolate. Glycolaldehyde + NAD+ + H2O <=> Glycolate + NADH + H+ (R01333, EC 1.2.1.21). Catalysed by lactaldehyde dehydrogenase / glycolaldehyde dehydrogenase: AL524_14665.
* Pyridoxine <=> Pyridoxine phosphate. ATP + Pyridoxine <=> ADP + Pyridoxine phosphate (R01909, EC 2.7.1.35). Catalysed by pyridoxine kinase: pdxK (AL524_09960), AL524_15780.
* Pyridoxine <=> Pyridoxine phosphate. Pyridoxine + Orthophosphate <=> Pyridoxine phosphate + H2O (R01911, EC 3.1.3.74). Catalysed by sugar-phosphatase / pyridoxal phosphatase: AL524_03590.
* Glycine <=> L-2-Amino-3-oxobutanoic acid. Acetyl-CoA + Glycine <=> CoA + L-2-Amino-3-oxobutanoic acid (R00371, EC 2.3.1.29). Catalysed by glycine C-acetyltransferase: kbl (AL524_02315).
* Glycine <=> L-Threonine. L-Threonine <=> Glycine + Acetaldehyde (R00751, EC 4.1.2.48). Catalysed by threonine aldolase: AL524_18250.
* L-Threonine <=> L-2-Amino-3-oxobutanoic acid. L-Threonine + NAD+ <=> L-2-Amino-3-oxobutanoic acid + NADH + H+ (R01465, EC 1.1.1.103). Catalysed by threonine 3-dehydrogenase: AL524_02310.
* Ammonia <=> Hydroxylamine. Ammonia + NAD+ + H2O <=> Hydroxylamine + NADH + H+ (R00143, EC 1.7.99.1). Catalysed by hydroxylamine reductase: AL524_18230.
* Ammonia <=> Carbamoyl phosphate. ATP + Ammonia + HCO3- <=> ADP + Carbamoyl phosphate + H2O (R00150, EC 2.7.2.2). Catalysed by carbamate kinase: arcC (AL524_06285), arcC (AL524_07150), AL524_22610.
* Carbamoyl phosphate + Oxamate <=> Oxalureate. Carbamoyl phosphate + Oxamate <=> Orthophosphate + Oxalureate (R02937, EC 2.1.3.5). Catalysed by oxamate carbamoyltransferase subunit AllF: AL524_22600; oxamate carbamoyltransferase subunit AllG: AL524_22595; oxamate carbamoyltransferase subunit AllH: AL524_22590.
* L-Aspartate <=> D-Aspartate (R00491, EC 5.1.1.13). Catalysed by aspartate racemase: AL524_00025, AL524_07275.
* Pyruvate <=> (S)-Lactate. (S)-Lactate + 2 Ferricytochrome c <=> Pyruvate + 2 Ferrocytochrome c + 2 H+ (R00196, EC 1.1.2.3). Catalysed by L-lactate dehydrogenase (cytochrome): AL524_02255.
* Acetate <=> Acetyl adenylate. ATP + Acetate <=> Diphosphate + Acetyl adenylate (R00316, EC 6.2.1.1). Catalysed by acetyl-CoA synthetase: acs.
* Acetyl adenylate <=> Acetyl-CoA. Acetyl adenylate + CoA <=> AMP + Acetyl-CoA (R00236, EC 6.2.1.1). Catalysed by acetyl-CoA synthetase: acs.
* Acetaldehyde <=> Acetate. Acetaldehyde + NADP+ + H2O <=> Acetate + NADPH + H+ (R00711, EC 1.2.1.-). Catalysed by aldehyde dehydrogenase: AL524_02185.
* Methylphosphonate <=> alpha-D-Ribose 1-methylphosphonate 5-triphosphate. ATP + Methylphosphonate <=> alpha-D-Ribose 1-methylphosphonate 5-triphosphate + Adenine (R10185, EC 2.7.8.37). Catalysed by alpha-D-ribose 1-methylphosphonate 5-triphosphate synthase subunit PhnL: phnL (AL524_05340); alpha-D-ribose 1-methylphosphonate 5-triphosphate synthase subunit PhnI: AL524_05355; alpha-D-ribose 1-methylphosphonate 5-triphosphate synthase subunit PhnH: AL524_05360; alpha-D-ribose 1-methylphosphonate 5-triphosphate synthase subunit PhnG: phnG (AL524_05365).
* alpha-D-Ribose 1-methylphosphonate 5-triphosphate <=> alpha-D-Ribose 1-methylphosphonate 5-phosphate. alpha-D-Ribose 1-methylphosphonate 5-triphosphate + H2O <=> alpha-D-Ribose 1-methylphosphonate 5-phosphate + Diphosphate (R10186, EC 3.6.1.63). Catalysed by alpha-D-ribose 1-methylphosphonate 5-triphosphate diphosphatase: AL524_05335.
* alpha-D-Ribose 1-methylphosphonate 5-phosphate <=> alpha-D-Ribose 1,2-cyclic phosphate 5-phosphate. alpha-D-Ribose 1-methylphosphonate 5-phosphate + S-Adenosyl-L-methionine + Reduced acceptor <=> alpha-D-Ribose 1,2-cyclic phosphate 5-phosphate + Methane + L-Methionine + 5'-Deoxyadenosine + Acceptor (R10204, EC 4.7.1.1). Catalysed by alpha-D-ribose 1-methylphosphonate 5-phosphate C-P lyase: AL524_05350.
* alpha-D-Ribose 1,2-cyclic phosphate 5-phosphate <=> D-Ribose 1,5-bisphosphate. alpha-D-Ribose 1,2-cyclic phosphate 5-phosphate + H2O <=> D-Ribose 1,5-bisphosphate (R10205, EC 3.1.4.55). Catalysed by phosphoribosyl 1,2-cyclic phosphate phosphodiesterase: AL524_05320.
* D-Ribose 1,5-bisphosphate <=> 5-Phospho-alpha-D-ribose 1-diphosphate. D-Ribose 1,5-bisphosphate + ATP <=> 5-Phospho-alpha-D-ribose 1-diphosphate + ADP (R06836, EC 2.7.4.23). Catalysed by ribose 1,5-bisphosphokinase: AL524_05330.
* Methylglyoxal <=> Pyruvate. Methylglyoxal + NAD+ + H2O <=> Pyruvate + NADH + H+ (R00203, EC 1.2.1.22). Catalysed by lactaldehyde dehydrogenase / glycolaldehyde dehydrogenase: AL524_14665.
* Acetyl phosphate <=> Acetate. Acetyl phosphate + H2O <=> Acetate + Orthophosphate (R00317, EC 3.6.1.7). Catalysed by acylphosphatase: AL524_17795.
* Pyruvate <=> Acetyl-CoA. Acetyl-CoA + Formate <=> CoA + Pyruvate (R00212, EC 2.3.1.54). Catalysed by formate C-acetyltransferase: pflB (AL524_18080), pflB (AL524_23525).
* Pyruvate <=> (R)-Lactate. (R)-Lactate + NAD+ <=> Pyruvate + NADH + H+ (R00704, EC 1.1.1.28). Catalysed by D-lactate dehydrogenase (quinone): AL524_11425; D-lactate dehydrogenase: AL524_14615.
* Pyruvate <=> L-Cysteine. L-Cysteine + H2O <=> Hydrogen sulfide + Pyruvate + Ammonia (R00782, EC 4.4.1.13, 4.4.1.28). Catalysed by cysteine-S-conjugate beta-lyase: AL524_06670, AL524_23050; cysteine-S-conjugate beta-lyase: AL524_15705; L-cysteine desulfidase: AL524_20670.
* L-Cystine <=> Thiocysteine. L-Cystine + H2O <=> Pyruvate + Ammonia + Thiocysteine (R02408, EC 4.4.1.13). Catalysed by cysteine-S-conjugate beta-lyase: AL524_06670, AL524_23050; cysteine-S-conjugate beta-lyase: AL524_15705.
* L-Cysteate <=> 3-Sulfopyruvate. L-Cysteate + 2-Oxoglutarate <=> 3-Sulfopyruvate + L-Glutamate (R02433, EC 2.6.1.1). Catalysed by aspartate aminotransferase: AL524_17955.
* D-Alanine <=> D-Alanyl-D-alanine. ATP + 2 D-Alanine <=> ADP + Orthophosphate + D-Alanyl-D-alanine (R01150, EC 6.3.2.4). Catalysed by D-alanine-D-alanine ligase: AL524_21080, ddl (AL524_22000).
* Pyruvate <=> Mercaptopyruvate. Mercaptopyruvate + Thioredoxin <=> Hydrogen sulfide + Pyruvate + Thioredoxin disulfide (R03105, EC 2.8.1.2). Catalysed by thiosulfate/3-mercaptopyruvate sulfurtransferase: AL524_09530.
* L-Cysteine <=> D-Cysteine (R00903, EC 5.1.1.10). Catalysed by amino-acid racemase: AL524_07580.
* D-Cysteine <=> Pyruvate. D-Cysteine + H2O <=> Hydrogen sulfide + Ammonia + Pyruvate (R01874, EC 4.4.1.15). Catalysed by D-cysteine desulfhydrase: AL524_12930.
* Pyruvate <=> Acetate. Pyruvate + Ubiquinone + H2O <=> Acetate + Ubiquinol + CO2 (R03145, EC 1.2.5.1). Catalysed by pyruvate dehydrogenase (quinone): AL524_18245.
* 3-Sulfinylpyruvate <=> 3-Sulfino-L-alanine. 3-Sulfino-L-alanine + 2-Oxoglutarate <=> 3-Sulfinylpyruvate + L-Glutamate (R02619, EC 2.6.1.1). Catalysed by aspartate aminotransferase: AL524_17955.
* L-Cysteine + [Enzyme]-cysteine <=> [Enzyme]-S-sulfanylcysteine. [Enzyme]-cysteine + L-Cysteine <=> [Enzyme]-S-sulfanylcysteine + L-Alanine (R07460, EC 2.8.1.7). Catalysed by cysteine desulfurase: AL524_09485.
* Pyruvate <=> (R)-Lactate. (R)-Lactate + Quinone <=> Pyruvate + Hydroquinone (R11591, EC 1.1.5.12). Catalysed by D-lactate dehydrogenase (quinone): AL524_11425.
* Mercaptopyruvate <=> L-Cysteine. L-Cysteine + 2-Oxoglutarate <=> Mercaptopyruvate + Glutamate (R00896, EC 2.6.1.1). Catalysed by aspartate aminotransferase: AL524_17955.
* Phosphoenolpyruvate <=> Pyruvate. Nucleoside triphosphate + Pyruvate <=> NDP + Phosphoenolpyruvate (R02320, EC 2.7.1.40). Catalysed by pyruvate kinase: pyk, AL524_16045.
* Oxaloacetate <=> L-Aspartate. L-Aspartate + H2O + Oxygen <=> Oxaloacetate + Ammonia + Hydrogen peroxide (R00357, EC 1.4.3.16). Catalysed by L-aspartate oxidase: AL524_08925.
* L-Threonine <=> L-Threonine O-3-phosphate. L-Threonine + ATP <=> L-Threonine O-3-phosphate + ADP (R06531, EC 2.7.1.177). Catalysed by L-threonine kinase: AL524_12180.
* L-Threonine O-3-phosphate <=> D-1-Aminopropan-2-ol O-phosphate. L-Threonine O-3-phosphate <=> D-1-Aminopropan-2-ol O-phosphate + CO2 (R06530, EC 4.1.1.81). Catalysed by threonine-phosphate decarboxylase: AL524_19445.
* 2-Oxoglutarate <=> Succinyl-CoA. 2-Oxoglutarate + CoA + NAD+ <=> Succinyl-CoA + CO2 + NADH + H+ (R08549, EC 1.2.1.105). Catalysed by 2-oxoglutarate dehydrogenase E1 component: AL524_19105; dihydrolipoyl dehydrogenase: lpdA; 2-oxoglutarate dehydrogenase E2 component (dihydrolipoamide succinyltransferase): AL524_19100.
* D-Glutamate <=> D-Glutamine. D-Glutamine + H2O <=> D-Glutamate + Ammonia (R01579, EC 3.5.1.2). Catalysed by glutaminase: AL524_15370, AL524_19020.
* L-Glutamine <=> D-Glutamine (R00579, EC 5.1.1.10). Catalysed by amino-acid racemase: AL524_07580.
* Long-chain acyl-[acyl-carrier protein] <=> 5'-Methylthioadenosine. Acyl-[acyl-carrier protein] + S-Adenosyl-L-methionine <=> Acyl-carrier protein + 5'-Methylthioadenosine + N-Acyl-L-homoserine lactone (R08940, EC 2.3.1.184). Catalysed by acyl homoserine lactone synthase: AL524_07355.
* 4-Hydroxybutanoic acid <=> Succinate semialdehyde. 4-Hydroxybutanoic acid + NAD+ <=> Succinate semialdehyde + NADH + H+ (R01644, EC 1.1.1.61). Catalysed by 4-hydroxybutyrate dehydrogenase / sulfolactaldehyde 3-reductase: AL524_03835.
* 2-Methylprop-2-enoyl-CoA <=> (S)-3-Hydroxyisobutyryl-CoA. 2-Methylprop-2-enoyl-CoA + H2O <=> (S)-3-Hydroxyisobutyryl-CoA (R04224, EC 4.2.1.17). Catalysed by 3-hydroxyacyl-CoA dehydrogenase / enoyl-CoA hydratase / 3-hydroxybutyryl-CoA epimerase: fadJ; 3-hydroxyacyl-CoA dehydrogenase / enoyl-CoA hydratase / 3-hydroxybutyryl-CoA epimerase / enoyl-CoA isomerase: fadB.
* (S)-Methylmalonate semialdehyde <=> L-3-Aminoisobutanoate. L-3-Aminoisobutanoate + 2-Oxoglutarate <=> (S)-Methylmalonate semialdehyde + L-Glutamate (R04188, EC 2.6.1.22). Catalysed by 4-aminobutyrate aminotransferase / (S)-3-amino-2-methylpropionate transaminase / 5-aminovalerate transaminase: AL524_08585.
* (9Z,12Z,15Z)-Octadecatrienoic acid <=> Phosphatidylcholine. Phosphatidylcholine + H2O <=> 1-Acyl-sn-glycero-3-phosphocholine + (9Z,12Z,15Z)-Octadecatrienoic acid (R07859, EC 3.1.1.4). Catalysed by phospholipase A1/A2: AL524_03565.
* (9Z,12Z,15Z)-Octadecatrienoic acid <=> Phosphatidylcholine. Phosphatidylcholine + H2O <=> 2-Acyl-sn-glycero-3-phosphocholine + (9Z,12Z,15Z)-Octadecatrienoic acid (R07860, EC 3.1.1.32). Catalysed by phospholipase A1/A2: AL524_03565.
* D-Phenylalanine <=> Phenylpyruvate. D-Phenylalanine + H2O + Quinone <=> Phenylpyruvate + Ammonia + Hydroquinone (R01374, EC 1.4.5.1). Catalysed by D-amino-acid dehydrogenase: AL524_13715.
* 2,5-Dihydroxybenzoate <=> Maleylpyruvate. 2,5-Dihydroxybenzoate + Oxygen <=> Maleylpyruvate (R02656, EC 1.13.11.4). Catalysed by gentisate 1,2-dioxygenase: gtdA (AL524_11370).
* 3-Fumarylpyruvate <=> Fumarate + Pyruvate. 3-Fumarylpyruvate + H2O <=> Fumarate + Pyruvate (R01085, EC 3.7.1.20). Catalysed by fumarylpyruvate hydrolase: AL524_11375.
* L-Phenylalanine <=> N-Acetyl-L-phenylalanine. Acetyl-CoA + L-Phenylalanine <=> CoA + N-Acetyl-L-phenylalanine (R00693, EC 2.3.1.53). Catalysed by L-phenylalanine/L-methionine N-acetyltransferase: AL524_01360.
* L-Phenylalanine <=> 2-Phenylacetamide. L-Phenylalanine + Oxygen <=> 2-Phenylacetamide + CO2 (R00698, EC 1.11.1.21). Catalysed by catalase-peroxidase: katG (AL524_04455).
* Mandelonitrile <=> Prunasin. Prunasin + H2O <=> Mandelonitrile + D-Glucose (R02558, EC 3.2.1.21). Catalysed by beta-glucosidase: AL524_11430.
* Prunasin <=> Amygdalin. Prunasin + D-Glucose <=> Amygdalin + H2O (R02985, EC 3.2.1.21). Catalysed by beta-glucosidase: AL524_11430.
* Quercetin <=> Isoquercitrin. Isoquercitrin + H2O <=> Quercetin + beta-D-Glucose (R13065, EC 3.2.1.21). Catalysed by beta-glucosidase: AL524_11430.
* 4-Coumaryl alcohol <=> p-Hydroxyphenyl lignin (R04007, EC 1.11.1.21). Catalysed by catalase-peroxidase: katG.
* Coniferyl alcohol <=> Guaiacyl lignin (R02596, EC 1.11.1.21). Catalysed by catalase-peroxidase: katG.
* Sinapyl alcohol <=> Syringyl lignin (R03919, EC 1.11.1.21). Catalysed by catalase-peroxidase: katG.
* Itaconate <=> Itaconyl-CoA. ATP + Itaconate + CoA <=> ADP + Orthophosphate + Itaconyl-CoA (R02404, EC 6.2.1.5). Catalysed by succinyl-CoA synthetase alpha subunit: AL524_19090; succinyl-CoA synthetase beta subunit: AL524_19095.
* Glycerone phosphate <=> Methylglyoxal. Glycerone phosphate <=> Methylglyoxal + Orthophosphate (R01016, EC 4.2.3.3). Catalysed by methylglyoxal synthase: mgsA (AL524_17820).
* D-Ribulose 5-phosphate <=> D-Ribulose. ATP + D-Ribulose <=> ADP + D-Ribulose 5-phosphate (R01526, EC 2.7.1.16, 2.7.1.47). Catalysed by L-ribulokinase: araB (AL524_22140); D-ribulokinase: AL524_09435.
* GTP <=> GMP. GTP + H2O <=> GMP + Diphosphate (R00426, EC 3.6.1.9). Catalysed by nucleoside triphosphate diphosphatase: AL524_07885.
* GTP <=> Guanosine 3'-diphosphate 5'-triphosphate. ATP + GTP <=> AMP + Guanosine 3'-diphosphate 5'-triphosphate (R00429, EC 2.7.6.5). Catalysed by GTP pyrophosphokinase: AL524_07880; GTP diphosphokinase / guanosine-3',5'-bis(diphosphate) 3'-diphosphatase: AL524_02470.
* Guanosine 3'-diphosphate 5'-triphosphate <=> Guanosine 3',5'-bis(diphosphate). Guanosine 3'-diphosphate 5'-triphosphate + H2O <=> Guanosine 3',5'-bis(diphosphate) + Orthophosphate (R03409, EC 3.6.1.11, 3.6.1.40). Catalysed by exopolyphosphatase / guanosine-5'-triphosphate,3'-diphosphate pyrophosphatase: AL524_03385, AL524_09630.
* Guanosine 3',5'-bis(diphosphate) <=> GDP. Guanosine 3',5'-bis(diphosphate) + H2O <=> GDP + Diphosphate (R00336, EC 3.1.7.2). Catalysed by GTP diphosphokinase / guanosine-3',5'-bis(diphosphate) 3'-diphosphatase: AL524_02470.
* GDP <=> GTP. GTP + Pyruvate <=> GDP + Phosphoenolpyruvate (R00430, EC 2.7.1.40). Catalysed by pyruvate kinase: pyk, AL524_16045.
* GTP <=> 3',5'-Cyclic GMP. GTP <=> 3',5'-Cyclic GMP + Diphosphate (R00434, EC 4.6.1.1). Catalysed by adenylate cyclase, class 1: AL524_03510.
* GMP <=> Guanosine. ATP + Guanosine <=> ADP + GMP (R01228, EC 2.7.1.73). Catalysed by inosine kinase: AL524_20500.
* Guanine <=> GMP. GMP + Diphosphate <=> Guanine + 5-Phospho-alpha-D-ribose 1-diphosphate (R01229, EC 2.4.2.22, 2.4.2.8). Catalysed by hypoxanthine phosphoribosyltransferase: AL524_21790; xanthine phosphoribosyltransferase: AL524_21320.
* Xanthine <=> Xanthosine 5'-phosphate. Xanthosine 5'-phosphate + Diphosphate <=> Xanthine + 5-Phospho-alpha-D-ribose 1-diphosphate (R02142, EC 2.4.2.22, 2.4.2.8). Catalysed by hypoxanthine phosphoribosyltransferase: AL524_21790; xanthine phosphoribosyltransferase: AL524_21320.
* Xanthosine 5'-phosphate <=> Xanthosine. Xanthosine 5'-phosphate + H2O <=> Xanthosine + Orthophosphate (R02719, EC 3.1.3.5). Catalysed by 5'-nucleotidase: AL524_19320; 5'/3'-nucleotidase: AL524_08050; 5'-nucleotidase / UDP-sugar diphosphatase: ushA.
* Xanthosine <=> Xanthine. Xanthosine + Orthophosphate <=> Xanthine + alpha-D-Ribose 1-phosphate (R02297, EC 2.4.2.1). Catalysed by purine-nucleoside phosphorylase: AL524_10025; purine-nucleoside phosphorylase: deoD; purine/pyrimidine-nucleoside phosphorylase: AL524_21020.
* dGTP <=> dGMP. dGTP + H2O <=> dGMP + Diphosphate (R01855, EC 3.6.1.-). Catalysed by XTP/dITP diphosphohydrolase: AL524_22740.
* dGTP <=> Deoxyguanosine. dGTP + H2O <=> Deoxyguanosine + Triphosphate (R01856, EC 3.1.5.1). Catalysed by dGTPase: AL524_21655.
* Deoxyguanosine <=> dGMP. dGMP + H2O <=> Deoxyguanosine + Orthophosphate (R01968, EC 3.1.3.5, 3.1.3.89). Catalysed by 5'-nucleotidase: AL524_19320; 5'/3'-nucleotidase: AL524_08050; 5'-nucleotidase: AL524_07455; 5'-deoxynucleotidase: AL524_10665; 5'-nucleotidase / UDP-sugar diphosphatase: ushA.
* Deoxyguanosine <=> Guanine. Deoxyguanosine + Orthophosphate <=> Guanine + 2-Deoxy-D-ribose 1-phosphate (R01969, EC 2.4.2.1). Catalysed by purine-nucleoside phosphorylase: AL524_10025; purine-nucleoside phosphorylase: deoD.
* GTP <=> dGTP. GTP + Formate <=> dGTP + CO2 + H2O (R11633, EC 1.1.98.6). Catalysed by ribonucleoside-triphosphate reductase (formate): AL524_06205.
* Dihydrofolate <=> Folate. Dihydrofolate + NAD+ <=> Folate + NADH + H+ (R02235, EC 1.5.1.3). Catalysed by dihydrofolate reductase: AL524_22205.
* Folate <=> Tetrahydrofolate. Tetrahydrofolate + 2 NAD+ <=> Folate + 2 NADH + 2 H+ (R00937, EC 1.5.1.3). Catalysed by dihydrofolate reductase: AL524_22205.
* Tetrahydrofolate <=> 10-Formyltetrahydrofolate. 10-Formyltetrahydrofolate + H2O <=> Formate + Tetrahydrofolate (R00944, EC 3.5.1.10). Catalysed by formyltetrahydrofolate deformylase: purU (AL524_14010).
* Folinic acid <=> 5,10-Methenyltetrahydrofolate. ATP + Folinic acid + H+ <=> ADP + Orthophosphate + 5,10-Methenyltetrahydrofolate (R02301, EC 6.3.3.2). Catalysed by 5-formyltetrahydrofolate cyclo-ligase: AL524_06970.
* Tetrahydrofolate <=> 10-Formyltetrahydrofolate. L-Methionyl-tRNA + 10-Formyltetrahydrofolate <=> Tetrahydrofolate + N-Formylmethionyl-tRNA (R03940, EC 2.1.2.9). Catalysed by methionyl-tRNA formyltransferase: AL524_00710.
* Tetrahydrofolate <=> 5,10-Methenyltetrahydrofolate. 5'-Phosphoribosylglycinamide + 5,10-Methenyltetrahydrofolate + H2O <=> 5'-Phosphoribosyl-N-formylglycinamide + Tetrahydrofolate (R04326, EC 2.1.2.2). Catalysed by phosphoribosylglycinamide formyltransferase 1: AL524_09640.
* Folate <=> Tetrahydrofolate. Tetrahydrofolate + 2 NADP+ <=> Folate + 2 NADPH + 2 H+ (R00940, EC 1.5.1.3). Catalysed by dihydrofolate reductase: AL524_22205.
* Dihydrofolate <=> Folate. Dihydrofolate + NADP+ <=> Folate + NADPH + H+ (R02236, EC 1.5.1.3). Catalysed by dihydrofolate reductase: AL524_22205.
* Thiosulfate <=> Sulfite. Thiosulfate + Cyanide ion <=> Sulfite + Thiocyanate (R01931, EC 2.8.1.1). Catalysed by thiosulfate/3-mercaptopyruvate sulfurtransferase: AL524_09530; thiosulfate sulfurtransferase: AL524_01270.
* P1,P4-Bis(5'-adenosyl)tetraphosphate <=> ADP. P1,P4-Bis(5'-adenosyl)tetraphosphate + H2O <=> 2 ADP (R00125, EC 3.6.1.41). Catalysed by bis(5'-nucleosyl)-tetraphosphatase (symmetrical): apaH (AL524_22200).
* AMP <=> Adenine. AMP + H2O <=> Adenine + D-Ribose 5-phosphate (R00182, EC 3.2.2.4). Catalysed by AMP nucleosidase: AL524_12500; pyrimidine/purine-5'-nucleotide nucleosidase: AL524_07820.
* Adenosine <=> Adenine. Adenosine + Orthophosphate <=> Adenine + alpha-D-Ribose 1-phosphate (R01561, EC 2.4.2.1). Catalysed by purine-nucleoside phosphorylase: AL524_10025; purine-nucleoside phosphorylase: deoD; purine-nucleoside/S-methyl-5'-thioadenosine phosphorylase / adenosine deaminase: AL524_08835; purine/pyrimidine-nucleoside phosphorylase: AL524_21020.
* AMP <=> Adenine. AMP + Diphosphate <=> Adenine + 5-Phospho-alpha-D-ribose 1-diphosphate (R00190, EC 2.4.2.7). Catalysed by adenine phosphoribosyltransferase: AL524_20540.
* ATP <=> AMP. ATP + H2O <=> AMP + Diphosphate (R00087, EC 3.6.1.9). Catalysed by nucleoside triphosphate diphosphatase: AL524_07885.
* ATP <=> 3',5'-Cyclic AMP. ATP <=> 3',5'-Cyclic AMP + Diphosphate (R00089, EC 4.6.1.1). Catalysed by adenylate cyclase, class 1: AL524_03510.
* 3',5'-Cyclic AMP <=> AMP. 3',5'-Cyclic AMP + H2O <=> AMP (R00191, EC 3.1.4.53). Catalysed by 3',5'-cyclic-AMP phosphodiesterase: AL524_23135.
* dATP <=> dADP. dATP + Pyruvate <=> dADP + Phosphoenolpyruvate (R01138, EC 2.7.1.40). Catalysed by pyruvate kinase: pyk, AL524_16045.
* dADP <=> dAMP. ATP + dAMP <=> ADP + dADP (R01547, EC 2.7.4.3). Catalysed by adenylate kinase: AL524_20515.
* dAMP <=> Deoxyadenosine. dAMP + H2O <=> Deoxyadenosine + Orthophosphate (R02088, EC 3.1.3.5, 3.1.3.89). Catalysed by 5'-nucleotidase: AL524_19320; 5'/3'-nucleotidase: AL524_08050; 5'-nucleotidase: AL524_07455; 5'-deoxynucleotidase: AL524_10665; 5'-nucleotidase / UDP-sugar diphosphatase: ushA.
* Deoxyadenosine <=> Deoxyinosine. Deoxyadenosine + H2O <=> Deoxyinosine + Ammonia (R02556, EC 3.5.4.4). Catalysed by adenosine deaminase: AL524_15710.
* Deoxyadenosine <=> Adenine. Deoxyadenosine + Orthophosphate <=> Adenine + 2-Deoxy-D-ribose 1-phosphate (R02557, EC 2.4.2.1). Catalysed by purine-nucleoside phosphorylase: AL524_10025; purine-nucleoside phosphorylase: deoD.
* ATP <=> dATP. ATP + Formate <=> dATP + CO2 + H2O (R11634, EC 1.1.98.6). Catalysed by ribonucleoside-triphosphate reductase (formate): AL524_06205.
* Methanesulfonic acid <=> Sulfite. Methanesulfonic acid + Reduced FMN + Oxygen <=> FMN + Sulfite + H2O + Formaldehyde (R10206, EC 1.14.14.34, 1.14.14.5). Catalysed by FMN reductase: AL524_17910; alkanesulfonate monooxygenase: ssuD (AL524_17920).
* Dimethyl sulfide <=> Dimethyl sulfoxide. Dimethyl sulfide + Menaquinone + H2O <=> Dimethyl sulfoxide + Menaquinol (R09501, EC 1.8.5.3). Catalysed by anaerobic dimethyl sulfoxide reductase subunit A: AL524_05490, AL524_18110; anaerobic dimethyl sulfoxide reductase subunit B: dmsB (AL524_05495), dmsB (AL524_15545), dmsB (AL524_18105); anaerobic dimethyl sulfoxide reductase subunit C: AL524_05500.
* L-Methionine <=> L-Methionine S-oxide. L-Methionine + Thioredoxin disulfide + H2O <=> L-Methionine S-oxide + Thioredoxin (R02025, EC 1.8.4.14). Catalysed by L-methionine (R)-S-oxide reductase: AL524_13425.
